A KEGG organism pathway
Organism: Colletes gigas (Eukaryotes > Animals > Insects > Hymenoptera)
Projected from a reference pathway through KEGG orthologs, so not all of it need apply to this organism.

[Reactions]
6-Hydroxyhexanoic acid => Adipate semialdehyde. 6-Hydroxyhexanoic acid + NADP+ <=> Adipate semialdehyde + NADPH + H+ (R05231, EC 1.1.1.2). Catalysed by alcohol dehydrogenase (NADP+): 122399272, 122402421.
1-Hydroxymethylnaphthalene => 1-Naphthaldehyde. 1-Hydroxymethylnaphthalene + NAD+ <=> 1-Naphthaldehyde + NADH + H+ (R06917, EC 1.1.1.1). Catalysed by S-(hydroxymethyl)glutathione dehydrogenase / alcohol dehydrogenase: Fdh (122397770).
(2-Naphthyl)methanol => 2-Naphthaldehyde. (2-Naphthyl)methanol + NAD+ <=> 2-Naphthaldehyde + NADH + H+ (R06927, EC 1.1.1.1). Catalysed by S-(hydroxymethyl)glutathione dehydrogenase / alcohol dehydrogenase: Fdh.

This pathway is Degradation of aromatic compounds - Colletes gigas.
KEGG pathway cgig01220
Class: Pathway map
